One subsystem of Path2Models BMID000000141310, a genome-scale metabolic model of Propionibacterium acnes (strain KPA171202 / DSM 16379): 24 reactions and 18 genes.
The model assigns no subsystems; reactions are grouped by the KEGG pathway of their KEGG reaction, so a group may be only a fragment of its pathway. Arrows are two-way because the pipeline did not curate directions.

1. 5,10-Methylenetetrahydrofolate:dUMP C-methyltransferase, EC 2.1.1.45
   (6R)-5,10-methylenetetrahydrofolate + dUMP <=> dTMP + dihydrofolate(2-)  (intracellular)
   Genes: PPA1672 or MetaCyc_GHO9_1692_MONOMER

2. 5,6,7,8-tetrahydrofolate:NAD+ oxidoreductase, EC 1.5.1.3
   H(+) + NADH(2-) + dihydrofolate(2-) <=> (6S)-5,6,7,8-tetrahydrofolate + NAD(+)  (intracellular)
   Genes: PPA1671

3. dihydrofolate:NAD+ oxidoreductase, EC 1.5.1.3
   H(+) + NADH(2-) + folate <=> dihydrofolate(2-) + NAD(+)  (intracellular)
   Genes: PPA1671

4. 5,6,7,8-tetrahydrofolate:NADP+ oxidoreductase, EC 1.5.1.3
   H(+) + dihydrofolate(2-) + NADPH <=> NADP(+) + (6S)-5,6,7,8-tetrahydrofolate  (intracellular)
   Genes: PPA1671 or MetaCyc_GHO9_1691_MONOMER

5. dihydrofolate:NADP+ oxidoreductase, EC 1.5.1.3
   H(+) + NADPH + folate <=> dihydrofolate(2-) + NADP(+)  (intracellular)
   Genes: PPA1671

6. 5,10-methylenetetrahydrofolate:NADP+ oxidoreductase, EC 1.5.1.5
   (6R)-5,10-methylenetetrahydrofolate + NADP(+) <=> (6R)-5,10-methenyltetrahydrofolate + NADPH  (intracellular)
   Genes: PPA1743 or MetaCyc_GHO9_1761_MONOMER

7. R04326, EC 2.1.2.2
   H2O + N(1)-(5-phospho-D-ribosyl)glycinamide(1-) + (6R)-5,10-methenyltetrahydrofolate <=> 2 H(+) + N(2)-formyl-N(1)-(5-phospho-D-ribosyl)glycinamide(2-) + (6S)-5,6,7,8-tetrahydrofolate  (intracellular)
   Genes: PPA1748

8. 10-Formyltetrahydrofolate:5'-phosphoribosylglycinamide formyltransferase, EC 2.1.2.2
   H(+) + N(2)-formyl-N(1)-(5-phospho-D-ribosyl)glycinamide(2-) + (6S)-5,6,7,8-tetrahydrofolate <=> 10-formyltetrahydrofolate(2-) + N(1)-(5-phospho-D-ribosyl)glycinamide(1-)  (intracellular)
   Genes: PPA1748 or PPA0049 or PPA1747 or MetaCyc_GHO9_1766_MONOMER

9. 10-Formyltetrahydrofolate:5'-phosphoribosyl-5-amino-4-imidazolecarboxamide formyltransferase, EC 2.1.2.3
   10-formyltetrahydrofolate(2-) + 5-amino-1-(5-phospho-D-ribosyl)imidazole-4-carboxamide(2-) <=> 5-formamido-1-(5-phospho-D-ribosyl)imidazole-4-carboxamide(2-) + (6S)-5,6,7,8-tetrahydrofolate  (intracellular)
   Genes: PPA1747 or PPA0049 or PPA1748 or MetaCyc_GHO9_1765_MONOMER

10. 5,10-Methylenetetrahydrofolate:glycine hydroxymethyltransferase, EC 2.1.2.1
   (6R)-5,10-methylenetetrahydrofolate + H2O + glycine <=> L-serine + (6S)-5,6,7,8-tetrahydrofolate  (intracellular)
   Genes: PPA0369 or PPA0744 or MetaCyc_GHO9_367_MONOMER

11. S-aminomethyldihydrolipoylprotein:(6S)-tetrahydrofolate aminomethyltransferase (ammonia-forming), EC 2.1.2.10
   NH4(+) + dihydrolipoylprotein + (6R)-5,10-methylenetetrahydrofolate <=> (6S)-5,6,7,8-tetrahydrofolate + S(8)-aminomethyldihydrolipoylprotein  (intracellular)
   Genes: PPA0744 or PPA0369

12. 10-Formyltetrahydrofolate amidohydrolase, EC 3.5.1.10
   H2O + 10-formyltetrahydrofolate(2-) <=> H(+) + formate + (6S)-5,6,7,8-tetrahydrofolate  (intracellular)
   Genes: PPA1739 or MetaCyc_GHO9_1757_MONOMER

13. Formate:tetrahydrofolate ligase (ADP-forming), EC 3.5.4.9, 6.3.4.3
   ATP + formate + (6S)-5,6,7,8-tetrahydrofolate <=> 10-formyltetrahydrofolate(2-) + ADP + phosphate  (intracellular)
   Genes: PPA0049 or PPA1747 or PPA1748 or MetaCyc_GHO9_47_MONOMER

14. 5,10-Methenyltetrahydrofolate 5-hydrolase (decyclizing), EC 3.5.4.9, 6.3.4.3
   H2O + (6R)-5,10-methenyltetrahydrofolate <=> H(+) + 10-formyltetrahydrofolate(2-)  (intracellular)
   Genes: PPA1743 or MetaCyc_GHO9_47_MONOMER or MetaCyc_GHO9_1761_MONOMER

15. 10-Formyltetrahydrofolate:L-methionyl-tRNA N-formyltransferase, EC 2.1.2.9
   (6S)-5,6,7,8-tetrahydrofolate + N-formylmethionyl-tRNA(fMet) <=> 10-formyltetrahydrofolate(2-) + Met-tRNA(Met)  (intracellular)
   Genes: PPA1195

16. 5,6,7,8-tetrahydrofolate:NAD+ oxidoreductase, EC 1.5.1.3
   2 H(+) + 2 NADH(2-) + folate <=> (6S)-5,6,7,8-tetrahydrofolate + 2 NAD(+)  (intracellular)
   Genes: PPA1671

17. 5,10-methylenetetrahydrofolate:NAD+ oxidoreductase, EC 1.5.1.15, 1.5.1.5
   (6R)-5,10-methylenetetrahydrofolate + NAD(+) <=> NADH(2-) + (6R)-5,10-methenyltetrahydrofolate  (intracellular)
   Genes: PPA1743 or MetaCyc_GHO9_1761_MONOMER

18. S-Aminomethyldihydrolipoylprotein:(6S)-tetrahydrofolate aminomethyltransferase (ammonia-forming), EC 2.1.2.10
   H2O + (6R)-5,10-methenyltetrahydrofolate <=> H(+) + 5-Formyltetrahydrofolate  (intracellular)
   Genes: PPA0744

19. 5-methyltetrahydrofolate:NAD+ oxidoreductase, EC 1.5.1.20
   H(+) + NADH(2-) + (6R)-5,10-methylenetetrahydrofolate <=> 5-methyltetrahydrofolate(2-) + NAD(+)  (intracellular)

20. 5-methyltetrahydrofolate:ferredoxin oxidoreductase, EC 1.5.7.1
   2 H(+) + 2 reduced ferredoxin + (6R)-5,10-methylenetetrahydrofolate <=> 2 oxidized ferredoxin + 5-methyltetrahydrofolate(2-)  (intracellular)

21. Trimethylsulfonium:tetrahydrofolate N-methyltransferase, EC 2.1.1.19
   H(+) + 5-methyltetrahydrofolate(2-) + dimethyl sulfide <=> trimethylsulfonium + (6S)-5,6,7,8-tetrahydrofolate  (intracellular)

22. 5,6,7,8-tetrahydrofolate:NADP+ oxidoreductase, EC 1.5.1.3
   2 H(+) + 2 NADPH + folate <=> 2 NADP(+) + (6S)-5,6,7,8-tetrahydrofolate  (intracellular)
   Genes: PPA1671

23. 5,10-Methylenetetrahydrofolate:D-alanine 2-hydroxymethyltransferase, EC 2.1.2.7
   D-alanine zwitterion + (6R)-5,10-methylenetetrahydrofolate + H2O <=> 2-methylserine zwitterion + (6S)-5,6,7,8-tetrahydrofolate  (intracellular)
   Genes: PPA0369 or PPA0744

24. 5-Methyltetrahydrofolate:L-homocysteine S-methyltransferase, EC 2.1.1.13, 2.1.1.14
   L-methionine zwitterion + (6S)-5,6,7,8-tetrahydrofolate <=> homocysteine zwitterion + 5-methyltetrahydrofolate(2-)  (intracellular)

Genes: PPA1748, PPA0049, PPA1747, MetaCyc_GHO9_1766_MONOMER, MetaCyc_GHO9_1765_MONOMER, PPA1672, MetaCyc_GHO9_1692_MONOMER, PPA0369, PPA0744, MetaCyc_GHO9_367_MONOMER, PPA1739, MetaCyc_GHO9_1757_MONOMER, PPA1671, MetaCyc_GHO9_1691_MONOMER, PPA1743, MetaCyc_GHO9_47_MONOMER, MetaCyc_GHO9_1761_MONOMER, PPA1195

Subsystem: One carbon pool by folate